Glycine, serine, alanine, and threonine metabolism in Helicobacter pylori MALT
Subsystem of AGORA2 Helicobacter pylori MALT, a genome-scale metabolic model of Helicobacter pylori MALT, version 2.01. It holds 10 reactions and 10 genes.
Reactions are grouped by the subsystem they have in other AGORA2 strains.

- L-aspartate + ATP → 4-Phospho-L-aspartate + ADP in the cytoplasm. aspartate kinase, irreversible, encoded by 1200324.3.964.peg.
- L-Aspartate 4-semialdehyde + Nicotinamide adenine dinucleotide phosphate + hydrogenphosphate ⇌ 4-Phospho-L-aspartate + proton + Nicotinamide adenine dinucleotide phosphate - reduced in the cytoplasm. aspartate-semialdehyde dehydrogenase (EC 1.2.1.11), encoded by 1200324.3.923_2.peg.
- L-homoserine + Nicotinamide adenine dinucleotide ⇌ L-Aspartate 4-semialdehyde + proton + Nicotinamide adenine dinucleotide - reduced in the cytoplasm. homoserine dehydrogenase (NADH) (EC 1.1.1.3), encoded by 1200324.3.1458.peg.
- L-homoserine + Nicotinamide adenine dinucleotide phosphate ⇌ L-Aspartate 4-semialdehyde + proton + Nicotinamide adenine dinucleotide phosphate - reduced in the cytoplasm. homoserine dehydrogenase (NADPH) (EC 1.1.1.3), encoded by 1200324.3.1458.peg.
- ATP + L-homoserine → ADP + proton + O-phosphonato-L-homoserine(2-) in the cytoplasm. homoserine kinase (EC 2.7.1.39), encoded by 1200324.3.623_6.peg.
- Water + O-phosphonato-L-homoserine(2-) → hydrogenphosphate + L-threonine in the cytoplasm. Threonine Synthase (EC 4.2.3.1), encoded by 1200324.3.323.peg.
- 3-Phospho-D-glycerate + Nicotinamide adenine dinucleotide ⇌ 3-phosphonatooxypyruvate(3-) + proton + Nicotinamide adenine dinucleotide - reduced in the cytoplasm. 3-Phospho-D-glycerateNAD+ 2-oxidoreductase (EC 1.1.1.95), encoded by 1200324.3.321.peg or 1200324.3.781.peg.
- 3-phosphonatooxypyruvate(3-) + L-glutamate → 2-Oxoglutarate + O-Phospho-L-serine in the cytoplasm. Phosphoserine Transaminase (EC 2.6.1.52), encoded by 1200324.3.1373_2.peg.
- Water + O-Phospho-L-serine → hydrogenphosphate + L-serine in the cytoplasm. Phosphoserine Phosphatase (L-Serine) (EC 3.1.3.3), encoded by 1200324.3.1284_4.peg.
- L-serine + 5,6,7,8-Tetrahydrofolate ⇌ Glycine + Water + 5,10-Methylenetetrahydrofolate in the cytoplasm. Glycine Hydroxymethyltransferase, Reversible (EC 2.1.2.1), encoded by 1200324.3.414.peg.